One subsystem of SRR22360846_bin.1 (ParkinsonLab/Chicken_microbiome), a genome-scale metabolic model of an organism or community that the file does not name: 46 reactions and 2 genes.

reaction | equation | compartment | EC | gene rule | PMID
Ethanol:NAD+ oxidoreductase | NAD + Ethanol <-> H+ + NADH + Acetaldehyde | cytosol | 1.1.1.1 | k141_73194_14864_13722 | -
Acetaldehyde:NAD+ oxidoreductase | H2O + NAD + Acetaldehyde -> 2 H+ + NADH + Acetate | cytosol | 1.2.1.5 | k141_73194_12475_11051 | -
Acetaldehyde:NADP+ oxidoreductase | H2O + NADP + Acetaldehyde -> 2 H+ + Acetate + NADPH | cytosol | 1.2.1.5 | k141_73194_12475_11051 | -
3-aminopropanal:NAD+ oxidoreductase | 2 H+ + NADH + beta-Alanine <-> H2O + NAD + 3-Aminopropanal | cytosol | 1.2.1.19, 1.5.1.35 | k141_73194_12475_11051 | -
Glycerol:NAD+ oxidoreductase | NAD + Glycerol <-> H+ + NADH + D-Glyceraldehyde | cytosol | 1.1.1.1 | k141_73194_14864_13722 | -
Retinol:NAD+ oxidoreductase | NAD + Retinol <-> H+ + NADH + Retinal | cytosol | 1.1.1.1 | k141_73194_14864_13722 | -
Propane-1,3-diol:NAD+ 1-oxidoreductase | H+ + NADH + Propanal <-> NAD + Optal | cytosol | 1.1.1.202 | k141_73194_14864_13722 | -
Phenylethylalcohol:NAD+ oxidoreductase | NAD + 2-phenylethanol <-> H+ + NADH + alpha-Tolualdehyde | cytosol | 1.1.1.1 | k141_73194_14864_13722 | -
Phenylacetaldehyde:NAD+ oxidoreductase | H2O + NAD + alpha-Tolualdehyde <-> H+ + NADH + PACT | cytosol | 1.2.1.39 | k141_73194_12475_11051 | -
Aldehyde:NADP+ oxidoreductase | H2O + NADP + alpha-Tolualdehyde <-> H+ + NADPH + PACT | cytosol | 1.2.1.5 | k141_73194_12475_11051 | -
3,4-Dihydroxyphenylacetaldehyde:NAD+ oxidoreductase | H2O + NAD + Protocatechuatealdehyde <-> 2 H+ + NADH + Homoprotocatechuate | cytosol | 1.2.1.29 | k141_73194_12475_11051 | -
3,4-Dihydroxyphenylacetaldehyde:NADP+ oxidoreductase | H2O + NADP + Protocatechuatealdehyde <-> 2 H+ + NADPH + Homoprotocatechuate | cytosol | 1.2.1.5 | k141_73194_12475_11051 | -
4-Hydroxyphenylethanol:NAD+ oxidoreductase | NAD + Tyrosol <-> H+ + NADH + 4-Hydroxyphenylacetaldehyde | cytosol | 1.1.1.1 | k141_73194_14864_13722 | -
4-Hydroxyphenylacetaldehyde:NAD+ oxidoreductase | H2O + NAD + 4-Hydroxyphenylacetaldehyde <-> 2 H+ + NADH + 4-Hydroxyphenylacetate | cytosol | 1.2.1.29 | k141_73194_12475_11051 | -
4-Hydroxyphenylacetaldehyde:NADP+ oxidoreductase | H2O + NADP + 4-Hydroxyphenylacetaldehyde <-> 2 H+ + NADPH + 4-Hydroxyphenylacetate | cytosol | 1.2.1.5 | k141_73194_12475_11051 | -
rxn03282 | NAD + 5beta-Cholestane-3alpha,7alpha,26-triol <-> H+ + NADH + 3alpha,7alpha-Dihydroxy-5beta-cholestan-26-al | cytosol | 1.1.1.1 | k141_73194_14864_13722 | -
3,4-Dihydroxyphenylethyleneglycol:NAD+ oxidoreductase | NAD + 3,4-Dihydroxyphenylethyleneglycol <-> H+ + NADH + 3,4-Dihydroxymandelaldehyde | cytosol | 1.1.1.1 | k141_73194_14864_13722 | -
3,4-Dihydroxymandelaldehyde:NAD+ oxidoreductase | H2O + NAD + 3,4-Dihydroxymandelaldehyde <-> 2 H+ + NADH + Dihydroxymandelic acid | cytosol | 1.2.1.5 | k141_73194_12475_11051 | -
3,4-Dihydroxymandelaldehyde:NADP+ oxidoreductase | H2O + NADP + 3,4-Dihydroxymandelaldehyde <-> 2 H+ + NADPH + Dihydroxymandelic acid | cytosol | 1.2.1.5 | k141_73194_12475_11051 | -
3-Methoxy-4-hydroxyphenylacetaldehyde:NAD+ oxidoreductase | H2O + NAD + 3-Methoxy-4-hydroxyphenylacetaldehyde <-> 2 H+ + NADH + Homovanillate | cytosol | 1.2.1.5 | k141_73194_12475_11051 | -
3-Methoxy-4-hydroxyphenylacetaldehyde:NADP+ oxidoreductase | H2O + NADP + 3-Methoxy-4-hydroxyphenylacetaldehyde <-> 2 H+ + NADPH + Homovanillate | cytosol | 1.2.1.5 | k141_73194_12475_11051 | -
3-Methoxy-4-hydroxyphenylglycolaldehyde:NAD+ oxidoreductase | H2O + NAD + 3-Methoxy-4-hydroxyphenylglycolaldehyde <-> 2 H+ + NADH + Vanillylmandelic acid | cytosol | 1.2.1.5 | k141_73194_12475_11051 | -
3-Methoxy-4-hydroxyphenylglycolaldehyde:NADP+ oxidoreductase | H2O + NADP + 3-Methoxy-4-hydroxyphenylglycolaldehyde <-> 2 H+ + NADPH + Vanillylmandelic acid | cytosol | 1.2.1.5 | k141_73194_12475_11051 | -
3-Methylimidazole acetaldehyde:NAD+ oxidoreductase | H2O + NAD + Methylimidazoleacetaldehyde <-> 2 H+ + NADH + Methylimidazoleacetate | cytosol | 1.2.1.5 | k141_73194_12475_11051 | -
3-Methylbutanol:NAD(P) oxidoreductase | NAD + Isoamyl alcohol <-> H+ + NADH + 3-Methylbutanal | cytosol | 1.1.1.1 | k141_73194_14864_13722 | -
1-hydroxymethylnaphthalene:NAD+ oxidoreductase | NAD + 1-Naphthalenemethanol <-> H+ + NADH + 1-Naphthaldehyde | cytosol | 1.1.1.1 | k141_73194_14864_13722 | -
(2-naphthyl)methanol:NAD+ oxidoreductase | NAD + (2-Naphthyl)methanol <-> H+ + NADH + 2-Naphthaldehyde | cytosol | 1.1.1.1 | k141_73194_14864_13722 | -
Chloral:NAD(P)+ oxidoreductase | NAD + Chloral hydrate -> 2 H+ + NADH + Trichloroacetate | cytosol | 1.2.1.5 | k141_73194_12475_11051 | -
Trichloroethanol:NAD+ oxidoreductase | H+ + NADH + Chloral hydrate -> H2O + NAD + Trichloroethanol | cytosol | 1.1.1.1 | k141_73194_14864_13722 | -
aldehyde dehydrogenase [NAD(P)+] | H2O + NAD + Butanal -> 2 H+ + NADH + Butyrate | cytosol | 1.2.1.5 | k141_73194_12475_11051 | -
aldehyde dehydrogenase (indole-3-acetaldehyde, NADP), mitochondrial | H2O + NADP + Indoleacetaldehyde <-> 2 H+ + NADPH + Indoleacetate | cytosol | 1.2.1.5 | k141_73194_12475_11051 | -
aldehyde dehydrogenase [NAD(P)+] | H2O + NAD + Decanal <-> 2 H+ + NADH + Decanoate | cytosol | 1.2.1.5 | k141_73194_12475_11051 | -
aldehyde dehydrogenase [NAD(P)+] | H2O + NAD + Dodecanal <-> 2 H+ + NADH + ddca | cytosol | 1.2.1.5 | k141_73194_12475_11051 | -
aldehyde dehydrogenase [NAD(P)+] | H2O + NAD + tetradecanal <-> 2 H+ + NADH + Myristic acid | cytosol | 1.2.1.5 | k141_73194_12475_11051 | -
aldehyde dehydrogenase [NAD(P)+] | H2O + NAD + pentanal <-> 2 H+ + NADH + Valerate | cytosol | 1.2.1.5 | k141_73194_12475_11051 | -
aldehyde dehydrogenase [NAD(P)+] | H2O + NAD + hexanal <-> 2 H+ + NADH + Hexanoate | cytosol | 1.2.1.5 | k141_73194_12475_11051 | -
aldehyde dehydrogenase [NAD(P)+] | H2O + NAD + Heptanal <-> 2 H+ + NADH + HPA | cytosol | 1.2.1.5 | k141_73194_12475_11051 | -
aldehyde dehydrogenase [NAD(P)+] | H2O + NAD + nonanal <-> 2 H+ + NADH + Nonanoate | cytosol | 1.2.1.5 | k141_73194_12475_11051 | -
alcophosphamide:NAD+ oxidoreductase | H+ + NADH + Aldophosphamide <-> NAD + Alcophosphamide | cytosol | 1.1.1.1 | k141_73194_14864_13722 | -
carboxyphosphamide:NAD+ oxidoreductase | H2O + NAD + Aldophosphamide <-> 2 H+ + NADH + Carboxyphosphamide | cytosol | 1.2.1.5 | k141_73194_12475_11051 | -
carboxyphosphamide:NADP+ oxidoreductase | H2O + NADP + Aldophosphamide <-> 2 H+ + NADPH + Carboxyphosphamide | cytosol | 1.2.1.5 | k141_73194_12475_11051 | -
2-phenyl-1,3-propanediol monocarbamate:NAD+ oxidoreductase | NAD + 2-Phenyl-1,3-propanediol monocarbamate <-> H+ + NADH + 3-Carbamoyl-2-phenylpropionaldehyde | cytosol | 1.1.1.1 | k141_73194_14864_13722 | -
3-carbamoyl-2-phenylpropionaldehyde:NAD+ oxidoreductase | H2O + NAD + 3-Carbamoyl-2-phenylpropionaldehyde <-> 2 H+ + NADH + 3-Carbamoyl-2-phenylpropionic acid | cytosol | 1.2.1.5 | k141_73194_12475_11051 | -
4-hydroxy-5-phenyltetrahydro-1,3-oxazin-2-one:NAD+ oxidoreductase | NAD + 4-Hydroxy-5-phenyltetrahydro-1,3-oxazin-2-one <-> H+ + NADH + 5-Phenyl-1,3-oxazinane-2,4-dione | cytosol | 1.1.1.1 | k141_73194_14864_13722 | -
trans-3-Chloro-2-propene-1-ol:NAD+ oxidoreductase | NAD + trans-3-Chloro-2-propene-1-ol <-> H+ + NADH + 3-Chloroallyl aldehyde | cytosol | 1.1.1.1 | k141_73194_14864_13722 | -
cis-3-Chloro-2-propene-1-ol:NAD+ oxidoreductase | NAD + cis-3-Chloro-2-propene-1-ol <-> H+ + NADH + cis-3-Chloroallyl aldehyde | cytosol | 1.1.1.1 | k141_73194_14864_13722 | -

Genes: k141_73194_12475_11051, k141_73194_14864_13722

Subsystem: L-tryptophan degradation V (side chain pathway)